# Biosynthesis of cofactors - Clostridium saccharobutylicum
KEGG pathway csb01240
Organism: Clostridium saccharobutylicum (Prokaryotes > Bacteria > Clostridia > Clostridium)
Derived from the reference map by orthology, which does not show that the pathway is active here.
Class: Pathway map

Cobalamin biosynthesis, anaerobic, uroporphyrinogen III => sirohydrochlorin => cobyrinate a,c-diamide (module M00924, complete in this genome):
1) Uroporphyrinogen III => Precorrin 2. 2 S-Adenosyl-L-methionine + Uroporphyrinogen III <=> 2 S-Adenosyl-L-homocysteine + Precorrin 2 (R03194, EC 2.1.1.107). Catalysed by uroporphyrinogen III methyltransferase / synthase: CLSA_c31670.
2) Precorrin 2 => Sirohydrochlorin. Precorrin 2 + NAD+ <=> Sirohydrochlorin + NADH + H+ (R03947, EC 1.3.1.76). Catalysed by precorrin-2 dehydrogenase: CLSA_c31690.
3) Sirohydrochlorin => Cobalt-sirohydrochlorin. Sirohydrochlorin + Cobalt ion <=> Cobalt-sirohydrochlorin + 2 H+ (R05807, EC 4.99.1.3). Catalysed by sirohydrochlorin cobaltochelatase: cbiK (CLSA_c32520).
4) Cobalt-sirohydrochlorin => Cobalt-factor III. Cobalt-sirohydrochlorin + S-Adenosyl-L-methionine <=> Cobalt-factor III + S-Adenosyl-L-homocysteine (R05808, EC 2.1.1.151). Catalysed by precorrin-2/cobalt-factor-2 C20-methyltransferase: cbiL (CLSA_c32450).
5) Cobalt-factor III => Cobalt-precorrin 4. S-Adenosyl-L-methionine + Cobalt-factor III + Reduced acceptor <=> S-Adenosyl-L-homocysteine + Cobalt-precorrin 4 + Acceptor (R11580, EC 2.1.1.272). Catalysed by precorrin-3B C17-methyltransferase / cobalt-factor III methyltransferase: cbiH (CLSA_c32150).
6) Cobalt-precorrin 4 => Cobalt-precorrin 5A. Cobalt-precorrin 4 + S-Adenosyl-L-methionine <=> Cobalt-precorrin 5A + S-Adenosyl-L-homocysteine (R05810, EC 2.1.1.271). Catalysed by precorrin-4/cobalt-precorrin-4 C11-methyltransferase: cbiF (CLSA_c32440).
7) Cobalt-precorrin 5A => Cobalt-precorrin 5B. Cobalt-precorrin 5A + H2O <=> Cobalt-precorrin 5B + Acetaldehyde (R07772, EC 3.7.1.12). Catalysed by cobalt-precorrin 5A hydrolase: CLSA_c32430.
8) Cobalt-precorrin 5B => Cobalt-precorrin 6. Cobalt-precorrin 5B + S-Adenosyl-L-methionine <=> Cobalt-precorrin 6 + S-Adenosyl-L-homocysteine (R07773, EC 2.1.1.195). Catalysed by cobalt-precorrin-5B (C1)-methyltransferase: cbiD (CLSA_c32480).
9) Cobalt-precorrin 6 => Cobalt-dihydro-precorrin 6. Cobalt-precorrin 6 + NADH + H+ <=> Cobalt-dihydro-precorrin 6 + NAD+ (R05812, EC 1.3.1.106). Catalysed by precorrin-6A/cobalt-precorrin-6A reductase: cbiJ (CLSA_c32140).
10) Cobalt-dihydro-precorrin 6 => Cobalt-precorrin 7. Cobalt-dihydro-precorrin 6 + S-Adenosyl-L-methionine <=> Cobalt-precorrin 7 + S-Adenosyl-L-homocysteine + CO2 (R07774, EC 2.1.1.196). Catalysed by cobalt-precorrin-6B (C15)-methyltransferase: cbiT (CLSA_c32460).
11) Cobalt-precorrin 7 => Cobalt-precorrin 8. Cobalt-precorrin 7 + S-Adenosyl-L-methionine <=> Cobalt-precorrin 8 + S-Adenosyl-L-homocysteine (R07775, EC 2.1.1.289). Catalysed by cobalt-precorrin-7 (C5)-methyltransferase: cbiE (CLSA_c32470).
12) Cobalt-precorrin 8 <=> Cobyrinate (R05814, EC 5.4.99.60). Catalysed by precorrin-8X/cobalt-precorrin-8 methylmutase: cbiC (CLSA_c32500).
13) Cobyrinate => Cob(II)yrinate a,c diamide. Cobyrinate + 2 L-Glutamine + 2 ATP + 2 H2O <=> Cob(II)yrinate a,c diamide + 2 L-Glutamate + 2 ADP + 2 Orthophosphate (R05815, EC 6.3.5.11). Catalysed by cobyrinic acid a,c-diamide synthase: cobB1 (CLSA_c32510).

Cobalamin biosynthesis, cobyrinate a,c-diamide => cobalamin (module M00122, complete in this genome):
1) Cob(II)yrinate a,c diamide => Adenosyl cobyrinate a,c diamide. 2 ATP + 2 Cob(II)yrinate a,c diamide + [Reduced NADPH---hemoprotein reductase] <=> 2 Triphosphate + 2 Adenosyl cobyrinate a,c diamide + [Oxidized NADPH---hemoprotein reductase] (R12184, EC 2.5.1.17). Catalysed by cob(I)alamin adenosyltransferase: btuR (CLSA_c32050).
2) Adenosyl cobyrinate a,c diamide => Adenosyl cobyrinate hexaamide. Adenosyl cobyrinate a,c diamide + 4 L-Glutamine + 4 ATP + 4 H2O <=> Adenosyl cobyrinate hexaamide + 4 L-Glutamate + 4 Orthophosphate + 4 ADP (R05225, EC 6.3.5.10). Catalysed by adenosylcobyric acid synthase: cobQ (CLSA_c31960).
3) Adenosyl cobyrinate hexaamide => Adenosyl cobinamide. ATP + Adenosyl cobyrinate hexaamide + (R)-1-Aminopropan-2-ol <=> ADP + Orthophosphate + Adenosyl cobinamide (R07302, EC 6.3.1.10). Catalysed by adenosylcobinamide-phosphate synthase: cobD2 (CLSA_c31990).
4) Adenosyl cobinamide => Adenosyl cobinamide phosphate. Adenosyl cobinamide + ATP <=> Adenosyl cobinamide phosphate + ADP (R05221, EC 2.7.1.156). Catalysed by adenosylcobinamide kinase / adenosylcobinamide-phosphate guanylyltransferase: cobU (CLSA_c32010), CLSA_c32030. Alternatively: Adenosyl cobinamide + GTP <=> Adenosyl cobinamide phosphate + GDP (R06558, EC 2.7.1.156). Catalysed by adenosylcobinamide kinase / adenosylcobinamide-phosphate guanylyltransferase: cobU, CLSA_c32030.
* Alternative to steps 3-4: Adenosyl cobyrinate hexaamide => Adenosyl cobinamide phosphate. Adenosyl cobyrinate hexaamide + D-1-Aminopropan-2-ol O-phosphate + ATP <=> Adenosyl cobinamide phosphate + ADP + Orthophosphate (R06529, EC 6.3.1.10). Catalysed by adenosylcobinamide-phosphate synthase: cobD2.
5) Adenosyl cobinamide phosphate => Adenosine-GDP-cobinamide. Adenosyl cobinamide phosphate + GTP <=> Adenosine-GDP-cobinamide + Diphosphate (R05222, EC 2.7.7.62). Catalysed by adenosylcobinamide kinase / adenosylcobinamide-phosphate guanylyltransferase: cobU, CLSA_c32030.
6) New starting compound: Dimethylbenzimidazole => N1-(5-Phospho-alpha-D-ribosyl)-5,6-dimethylbenzimidazole. Nicotinate D-ribonucleotide + Dimethylbenzimidazole <=> Nicotinate + N1-(5-Phospho-alpha-D-ribosyl)-5,6-dimethylbenzimidazole + H+ (R04148, EC 2.4.2.21). Catalysed by nicotinate-nucleotide--dimethylbenzimidazole phosphoribosyltransferase: cobT (CLSA_c32090).
7) N1-(5-Phospho-alpha-D-ribosyl)-5,6-dimethylbenzimidazole => alpha-Ribazole. N1-(5-Phospho-alpha-D-ribosyl)-5,6-dimethylbenzimidazole + H2O <=> alpha-Ribazole + Orthophosphate (R04594, EC 3.1.3.73). Catalysed by alpha-ribazole phosphatase: CLSA_c32000.
8) Adenosine-GDP-cobinamide + alpha-Ribazole => Cobamide coenzyme. Cobamide coenzyme + GMP <=> Adenosine-GDP-cobinamide + alpha-Ribazole (R05223, EC 2.7.8.26). Catalysed by adenosylcobinamide-GDP ribazoletransferase: cobS (CLSA_c32020).

De novo pyrimidine biosynthesis, glutamine (+ PRPP) => UMP (module M00051, complete in this genome):
1) L-Glutamine => Carbamoyl phosphate. 2 ATP + L-Glutamine + HCO3- + H2O <=> 2 ADP + Orthophosphate + L-Glutamate + Carbamoyl phosphate (R00575, EC 6.3.5.5). Catalysed by carbamoyl-phosphate synthase large subunit: carB (CLSA_c00440); carbamoyl-phosphate synthase small subunit: carA (CLSA_c00430).
2) Carbamoyl phosphate => N-Carbamoyl-L-aspartate. Carbamoyl phosphate + L-Aspartate <=> Orthophosphate + N-Carbamoyl-L-aspartate (R01397, EC 2.1.3.2). Catalysed by aspartate carbamoyltransferase catalytic subunit: pyrB (CLSA_c12450); aspartate carbamoyltransferase regulatory subunit: pyrI (CLSA_c12460).
3) N-Carbamoyl-L-aspartate => (S)-Dihydroorotate. (S)-Dihydroorotate + H2O <=> N-Carbamoyl-L-aspartate (R01993, EC 3.5.2.3). Catalysed by dihydroorotase: pyrC (CLSA_c12470).
4) (S)-Dihydroorotate => Orotate. (S)-Dihydroorotate + NAD+ <=> Orotate + H+ + NADH (R01869, EC 1.3.1.14). Catalysed by dihydroorotate dehydrogenase electron transfer subunit: pyrK (CLSA_c12490); dihydroorotate dehydrogenase (NAD+) catalytic subunit: pyrD (CLSA_c12500).
5) Orotate + 5-Phospho-alpha-D-ribose 1-diphosphate => Orotidine 5'-phosphate. Orotidine 5'-phosphate + Diphosphate <=> Orotate + 5-Phospho-alpha-D-ribose 1-diphosphate (R01870, EC 2.4.2.10). Catalysed by orotate phosphoribosyltransferase: pyrE (CLSA_c12510).
6) Orotidine 5'-phosphate => UMP. Orotidine 5'-phosphate <=> UMP + CO2 (R00965, EC 4.1.1.23). Catalysed by orotidine-5'-phosphate decarboxylase: pyrF (CLSA_c12480).

Pyrimidine ribonucleotide biosynthesis, UMP => UDP/UTP,CDP/CTP (module M00052, complete in this genome):
1) UMP <=> UDP. ATP + UMP <=> ADP + UDP (R00158, EC 2.7.4.22). Catalysed by uridylate kinase: pyrH (CLSA_c14120).
2) UDP <=> UTP. ATP + UDP <=> ADP + UTP (R00156, EC 2.7.4.6). Catalysed by nucleoside-diphosphate kinase: ndk (CLSA_c11340).
3) UTP => CTP. ATP + UTP + Ammonia <=> ADP + Orthophosphate + CTP (R00571, EC 6.3.4.2). Catalysed by CTP synthase: pyrG (CLSA_c04950). Alternatively: ATP + UTP + L-Glutamine + H2O <=> ADP + Orthophosphate + CTP + L-Glutamate (R00573, EC 6.3.4.2). Catalysed by CTP synthase: pyrG.
4) CTP <=> CDP. ATP + CDP <=> ADP + CTP (R00570, EC 2.7.4.6). Catalysed by nucleoside-diphosphate kinase: ndk.

NAD biosynthesis, aspartate => quinolinate => NAD (module M00115, complete in this genome):
1) L-Aspartate => Iminoaspartate. L-Aspartate + Oxygen <=> Iminoaspartate + Hydrogen peroxide (R00481, EC 1.4.3.16). Catalysed by L-aspartate oxidase: nadB (CLSA_c10500).
2) Iminoaspartate => Quinolinate. Quinolinate + 2 H2O + Orthophosphate <=> Iminoaspartate + Glycerone phosphate (R04292, EC 2.5.1.72). Catalysed by quinolinate synthase: nadA (CLSA_c10490).
3) Quinolinate => Nicotinate D-ribonucleotide. Nicotinate D-ribonucleotide + Diphosphate + CO2 <=> Quinolinate + 5-Phospho-alpha-D-ribose 1-diphosphate (R03348, EC 2.4.2.19). Catalysed by nicotinate-nucleotide pyrophosphorylase (carboxylating): nadC (CLSA_c10510).
4) Nicotinate D-ribonucleotide => Deamino-NAD+. ATP + Nicotinate D-ribonucleotide <=> Diphosphate + Deamino-NAD+ (R03005, EC 2.7.7.18). Catalysed by nicotinate-nucleotide adenylyltransferase: nadD (CLSA_c06450).
5) Deamino-NAD+ => NAD+. ATP + Deamino-NAD+ + L-Glutamine + H2O <=> AMP + Diphosphate + NAD+ + L-Glutamate (R00257, EC 6.3.5.1). Catalysed by NAD+ synthase (glutamine-hydrolysing): nadE (CLSA_c12880).

Pantothenate biosynthesis, valine/L-aspartate => pantothenate (module M00119, complete in this genome):
1) L-Valine <=> 3-Methyl-2-oxobutanoic acid. L-Valine + 2-Oxoglutarate <=> 3-Methyl-2-oxobutanoic acid + L-Glutamate (R01214, EC 2.6.1.42). Catalysed by branched-chain amino acid aminotransferase: ilvE2 (CLSA_c12870), CLSA_c39860.
2) 3-Methyl-2-oxobutanoic acid => 2-Dehydropantoate. 5,10-Methylenetetrahydrofolate + 3-Methyl-2-oxobutanoic acid + H2O <=> Tetrahydrofolate + 2-Dehydropantoate (R01226, EC 2.1.2.11). Catalysed by 3-methyl-2-oxobutanoate hydroxymethyltransferase: panB (CLSA_c22720).
3) 2-Dehydropantoate => (R)-Pantoate. (R)-Pantoate + NADP+ <=> 2-Dehydropantoate + NADPH + H+ (R02472, EC 1.1.1.169). Catalysed by 2-dehydropantoate 2-reductase: ykpB (CLSA_c21300), CLSA_c26050.
4) New starting compound: L-Aspartate => beta-Alanine. L-Aspartate <=> beta-Alanine + CO2 (R00489, EC 4.1.1.11). Catalysed by aspartate 1-decarboxylase: panD (CLSA_c22700).
5) (R)-Pantoate + beta-Alanine => Pantothenate. ATP + (R)-Pantoate + beta-Alanine <=> AMP + Diphosphate + Pantothenate (R02473, EC 6.3.2.1). Catalysed by pantoate--beta-alanine ligase: panC (CLSA_c22710).

Coenzyme A biosynthesis, pantothenate => CoA (module M00120, complete in this genome):
1) Pantothenate => D-4'-Phosphopantothenate. ATP + Pantothenate <=> ADP + D-4'-Phosphopantothenate (R03018, EC 2.7.1.33). Catalysed by type III pantothenate kinase: coaX (CLSA_c01400).
2) D-4'-Phosphopantothenate => (R)-4'-Phosphopantothenoyl-L-cysteine. CTP + D-4'-Phosphopantothenate + L-Cysteine <=> CMP + Diphosphate + (R)-4'-Phosphopantothenoyl-L-cysteine (R04231, EC 6.3.2.5). Catalysed by phosphopantothenoylcysteine decarboxylase / phosphopantothenate---cysteine ligase: CLSA_c13640.
3) (R)-4'-Phosphopantothenoyl-L-cysteine => Pantetheine 4'-phosphate. (R)-4'-Phosphopantothenoyl-L-cysteine <=> Pantetheine 4'-phosphate + CO2 (R03269, EC 4.1.1.36). Catalysed by phosphopantothenoylcysteine decarboxylase / phosphopantothenate---cysteine ligase: CLSA_c13640.
4) Pantetheine 4'-phosphate => Dephospho-CoA. ATP + Pantetheine 4'-phosphate <=> Diphosphate + Dephospho-CoA (R03035, EC 2.7.7.3). Catalysed by pantetheine-phosphate adenylyltransferase: coaD (CLSA_c13810).
5) Dephospho-CoA => CoA. ATP + Dephospho-CoA <=> ADP + CoA (R00130, EC 2.7.1.24). Catalysed by dephospho-CoA kinase: coaE (CLSA_c11760).

Adenine ribonucleotide biosynthesis, IMP => ADP,ATP (module M00049, complete in this genome):
1) IMP => N6-(1,2-Dicarboxyethyl)-AMP. GTP + IMP + L-Aspartate <=> GDP + Orthophosphate + N6-(1,2-Dicarboxyethyl)-AMP (R01135, EC 6.3.4.4). Catalysed by adenylosuccinate synthase: purA (CLSA_c45250).
2) N6-(1,2-Dicarboxyethyl)-AMP => AMP. N6-(1,2-Dicarboxyethyl)-AMP <=> Fumarate + AMP (R01083, EC 4.3.2.2). Catalysed by adenylosuccinate lyase: purB (CLSA_c14590).
3) AMP => ADP. ATP + AMP <=> 2 ADP (R00127, EC 2.7.4.3). Catalysed by adenylate kinase: adk (CLSA_c02230).
4) ADP => ATP. ATP + NDP <=> ADP + Nucleoside triphosphate (R00331, EC 2.7.4.6). Catalysed by nucleoside-diphosphate kinase: ndk.

C1-unit interconversion, prokaryotes (module M00140, complete in this genome):
1) Tetrahydrofolate => 5,10-Methylenetetrahydrofolate. 5,10-Methylenetetrahydrofolate + Glycine + H2O <=> Tetrahydrofolate + L-Serine (R00945, EC 2.1.2.1). Catalysed by glycine hydroxymethyltransferase: glyA (CLSA_c27950).
2) 5,10-Methylenetetrahydrofolate <=> 5,10-Methenyltetrahydrofolate. 5,10-Methylenetetrahydrofolate + NADP+ <=> 5,10-Methenyltetrahydrofolate + NADPH (R01220, EC 1.5.1.5). Catalysed by methylenetetrahydrofolate dehydrogenase (NADP+) / methenyltetrahydrofolate cyclohydrolase: folD1 (CLSA_c26880).
3) 5,10-Methenyltetrahydrofolate <=> 10-Formyltetrahydrofolate. 5,10-Methenyltetrahydrofolate + H2O <=> 10-Formyltetrahydrofolate + H+ (R01655, EC 3.5.4.9). Catalysed by methylenetetrahydrofolate dehydrogenase (NADP+) / methenyltetrahydrofolate cyclohydrolase: folD1; methenyltetrahydrofolate cyclohydrolase: CLSA_c12360.
4) 10-Formyltetrahydrofolate => Tetrahydrofolate. Tetrahydrofolate + Formate + ATP <=> ADP + Orthophosphate + 10-Formyltetrahydrofolate (R00943, EC 6.3.4.3). Catalysed by formate--tetrahydrofolate ligase: fhs (CLSA_c01390).

Riboflavin biosynthesis, plants and bacteria, GTP => riboflavin/FMN/FAD (module M00125, partly present):
1) GTP => 2,5-Diamino-6-(5-phospho-D-ribosylamino)pyrimidin-4(3H)-one. GTP + 4 H2O <=> Formate + 2,5-Diamino-6-(5-phospho-D-ribosylamino)pyrimidin-4(3H)-one + 2 Orthophosphate (R00425, EC 3.5.4.25). Catalysed by 3,4-dihydroxy 2-butanone 4-phosphate synthase / GTP cyclohydrolase II: CLSA_c14640.
2) 2,5-Diamino-6-(5-phospho-D-ribosylamino)pyrimidin-4(3H)-one => 5-Amino-6-(5'-phosphoribosylamino)uracil. 2,5-Diamino-6-(5-phospho-D-ribosylamino)pyrimidin-4(3H)-one + H2O <=> 5-Amino-6-(5'-phosphoribosylamino)uracil + Ammonia (R03459, EC 3.5.4.26). Catalysed by diaminohydroxyphosphoribosylaminopyrimidine deaminase / 5-amino-6-(5-phosphoribosylamino)uracil reductase: CLSA_c14620.
3) 5-Amino-6-(5'-phosphoribosylamino)uracil => 5-Amino-6-(5'-phospho-D-ribitylamino)uracil. 5-Amino-6-(5'-phospho-D-ribitylamino)uracil + NADP+ <=> 5-Amino-6-(5'-phosphoribosylamino)uracil + NADPH + H+ (R03458, EC 1.1.1.193). Catalysed by diaminohydroxyphosphoribosylaminopyrimidine deaminase / 5-amino-6-(5-phosphoribosylamino)uracil reductase: CLSA_c14620.
4) 5-Amino-6-(5'-phospho-D-ribitylamino)uracil => 5-Amino-6-(1-D-ribitylamino)uracil. Reaction R07280. No gene is listed for this step.
5) New starting compound: D-Ribulose 5-phosphate => L-3,4-Dihydroxybutan-2-one 4-phosphate. D-Ribulose 5-phosphate <=> L-3,4-Dihydroxybutan-2-one 4-phosphate + Formate (R07281, EC 4.1.99.12). Catalysed by 3,4-dihydroxy 2-butanone 4-phosphate synthase / GTP cyclohydrolase II: CLSA_c14640.
6) 5-Amino-6-(1-D-ribitylamino)uracil + L-3,4-Dihydroxybutan-2-one 4-phosphate => 6,7-Dimethyl-8-(D-ribityl)lumazine. 5-Amino-6-(1-D-ribitylamino)uracil + L-3,4-Dihydroxybutan-2-one 4-phosphate <=> 6,7-Dimethyl-8-(D-ribityl)lumazine + 2 H2O + Orthophosphate (R04457, EC 2.5.1.78). Catalysed by 6,7-dimethyl-8-ribityllumazine synthase: ribH (CLSA_c14650).
7) 6,7-Dimethyl-8-(D-ribityl)lumazine => Riboflavin. 2 6,7-Dimethyl-8-(D-ribityl)lumazine <=> Riboflavin + 5-Amino-6-(1-D-ribitylamino)uracil (R00066, EC 2.5.1.9). Catalysed by riboflavin synthase: ribE (CLSA_c14630).
8) Riboflavin => FMN. ATP + Riboflavin <=> ADP + FMN (R00549, EC 2.7.1.26). Catalysed by riboflavin kinase / FMN adenylyltransferase: CLSA_c14450.
9) FMN => FAD. ATP + FMN <=> Diphosphate + FAD (R00161, EC 2.7.7.2). Catalysed by riboflavin kinase / FMN adenylyltransferase: CLSA_c14450.

Thiamine biosynthesis, prokaryotes, AIR (+ DXP/tyrosine) => TMP/TPP (module M00127, partly present):
1) Sulfur-carrier protein => Adenylyl-[sulfur-carrier protein]. Sulfur-carrier protein + ATP <=> Adenylyl-[sulfur-carrier protein] + Diphosphate (R07459, EC 2.7.7.73). Catalysed by sulfur carrier protein ThiS adenylyltransferase: thiF (CLSA_c25150).
2) Adenylyl-[sulfur-carrier protein] => Thiocarboxy-[sulfur-carrier protein]. [Enzyme]-S-sulfanylcysteine + Adenylyl-[sulfur-carrier protein] + Reduced acceptor <=> AMP + Thiocarboxy-[sulfur-carrier protein] + [Enzyme]-cysteine + Acceptor (R07461, EC 2.8.1.4). Catalysed by tRNA uracil 4-sulfurtransferase: thiI (CLSA_c31380).
3) New starting compound: L-Tyrosine => Iminoglycine. L-Tyrosine + S-Adenosyl-L-methionine + Reduced acceptor <=> Iminoglycine + 4-Cresol + 5'-Deoxyadenosine + L-Methionine + Acceptor (R10246, EC 4.1.99.19). Catalysed by 2-iminoacetate synthase: thiH1 (CLSA_c07640), thiH2 (CLSA_c25130).
4) 1-Deoxy-D-xylulose 5-phosphate + Iminoglycine + Thiocarboxy-[sulfur-carrier protein] => 2-[(2R,5Z)-2-Carboxy-4-methylthiazol-5(2H)-ylidene]ethyl phosphate. 1-Deoxy-D-xylulose 5-phosphate + Iminoglycine + Thiocarboxy-[sulfur-carrier protein] <=> 2-[(2R,5Z)-2-Carboxy-4-methylthiazol-5(2H)-ylidene]ethyl phosphate + Sulfur-carrier protein + 2 H2O (R10247, EC 2.8.1.10). Catalysed by thiazole synthase: thiG (CLSA_c25140).
5) 2-[(2R,5Z)-2-Carboxy-4-methylthiazol-5(2H)-ylidene]ethyl phosphate <=> 2-(2-Carboxy-4-methylthiazol-5-yl)ethyl phosphate (R09977, EC 5.3.99.10). Catalysed by thiazole tautomerase (transcriptional regulator TenI): CLSA_c25120.
6) New starting compound: Aminoimidazole ribotide => 4-Amino-2-methyl-5-(phosphooxymethyl)pyrimidine. Aminoimidazole ribotide + S-Adenosyl-L-methionine <=> 4-Amino-2-methyl-5-(phosphooxymethyl)pyrimidine + 5'-Deoxyadenosine + L-Methionine + Formate + CO (R03472, EC 4.1.99.17). Catalysed by phosphomethylpyrimidine synthase: thiC (CLSA_c07360).
7) 4-Amino-2-methyl-5-(phosphooxymethyl)pyrimidine => 4-Amino-5-hydroxymethyl-2-methylpyrimidine diphosphate. ATP + 4-Amino-2-methyl-5-(phosphooxymethyl)pyrimidine <=> ADP + 4-Amino-5-hydroxymethyl-2-methylpyrimidine diphosphate (R04509, EC 2.7.4.7). Catalysed by hydroxymethylpyrimidine/phosphomethylpyrimidine kinase: CLSA_c07350.
8) 4-Amino-5-hydroxymethyl-2-methylpyrimidine diphosphate + 2-(2-Carboxy-4-methylthiazol-5-yl)ethyl phosphate => Thiamin monophosphate. 4-Amino-5-hydroxymethyl-2-methylpyrimidine diphosphate + 2-(2-Carboxy-4-methylthiazol-5-yl)ethyl phosphate <=> Thiamin monophosphate + Diphosphate + CO2 (R10712, EC 2.5.1.3). Catalysed by thiamine-phosphate pyrophosphorylase: thiE (CLSA_c07380).
9) Thiamin monophosphate => Thiamin diphosphate. Reaction R00617. No gene is listed for this step.

Siroheme biosynthesis, glutamyl-tRNA => siroheme (module M00846, partly present):
1) L-Glutamyl-tRNA(Glu) => (S)-4-Amino-5-oxopentanoate. L-Glutamyl-tRNA(Glu) + NADPH + H+ <=> (S)-4-Amino-5-oxopentanoate + tRNA(Glu) + NADP+ (R04109, EC 1.2.1.70). Catalysed by glutamyl-tRNA reductase: hemA (CLSA_c31700).
2) (S)-4-Amino-5-oxopentanoate => 5-Aminolevulinate. 5-Aminolevulinate <=> (S)-4-Amino-5-oxopentanoate (R02272, EC 5.4.3.8). Catalysed by glutamate-1-semialdehyde 2,1-aminomutase: hemL (CLSA_c31650).
3) 5-Aminolevulinate => Porphobilinogen. 2 5-Aminolevulinate <=> Porphobilinogen + 2 H2O (R00036, EC 4.2.1.24). Catalysed by porphobilinogen synthase: hemB (CLSA_c31660).
4) Porphobilinogen => Hydroxymethylbilane. 4 Porphobilinogen + H2O <=> Hydroxymethylbilane + 4 Ammonia (R00084, EC 2.5.1.61). Catalysed by hydroxymethylbilane synthase: hemC (CLSA_c31680).
5) Hydroxymethylbilane => Uroporphyrinogen III. Hydroxymethylbilane <=> Uroporphyrinogen III + H2O (R03165, EC 4.2.1.75). Catalysed by uroporphyrinogen III methyltransferase / synthase: CLSA_c31670.
6) Uroporphyrinogen III => Precorrin 2. Reaction R03194 (CLSA_c31670), as in step 1 of module M00924.
7) Precorrin 2 => Sirohydrochlorin. Reaction R03947 (CLSA_c31690), as in step 2 of module M00924.
8) Sirohydrochlorin => Siroheme. Reaction R02864. No gene is listed for this step.

Cobalamin biosynthesis, aerobic, uroporphyrinogen III => precorrin 2 => cobyrinate a,c-diamide (module M00925, partly present):
1) Uroporphyrinogen III => Precorrin 2. Reaction R03194 (CLSA_c31670), as in step 1 of module M00924.
2) Precorrin 2 => Precorrin 3A. S-Adenosyl-L-methionine + Precorrin 2 <=> S-Adenosyl-L-homocysteine + Precorrin 3A + H+ (R03948, EC 2.1.1.130). Catalysed by precorrin-2/cobalt-factor-2 C20-methyltransferase: cbiL.
3) Precorrin 3A => Precorrin 3B. Reaction R05217. No gene is listed for this step.
4) Precorrin 3B => Precorrin 4. S-Adenosyl-L-methionine + Precorrin 3B <=> S-Adenosyl-L-homocysteine + Precorrin 4 (R05180, EC 2.1.1.131). Catalysed by precorrin-3B C17-methyltransferase / cobalt-factor III methyltransferase: cbiH.
5) Precorrin 4 => Precorrin 5. S-Adenosyl-L-methionine + Precorrin 4 <=> S-Adenosyl-L-homocysteine + Precorrin 5 (R05181, EC 2.1.1.133). Catalysed by precorrin-4/cobalt-precorrin-4 C11-methyltransferase: cbiF.
6) Precorrin 5 => Precorrin 6X. Reaction R05219. No gene is listed for this step.
7) Precorrin 6X => Precorrin 6Y. Precorrin 6Y + NADP+ <=> Precorrin 6X + NADPH + H+ (R05150, EC 1.3.1.54). Catalysed by precorrin-6A/cobalt-precorrin-6A reductase: cbiJ.
8) Precorrin 6Y => Precorrin 8X. Reaction R05149. No gene is listed for this step.
9) Precorrin 8X <=> Hydrogenobyrinate (R05177, EC 5.4.99.61). Catalysed by precorrin-8X/cobalt-precorrin-8 methylmutase: cbiC.
10) Hydrogenobyrinate => Hydrogenobyrinate a,c diamide. Hydrogenobyrinate + 2 L-Glutamine + 2 ATP + 2 H2O <=> Hydrogenobyrinate a,c diamide + 2 Orthophosphate + 2 L-Glutamate + 2 ADP (R05224, EC 6.3.5.9). Catalysed by cobyrinic acid a,c-diamide synthase: cobB1.
11) Hydrogenobyrinate a,c diamide => Cob(II)yrinate a,c diamide. Reaction R05227. No gene is listed for this step.

Pimeloyl-ACP biosynthesis, BioC-BioH pathway, malonyl-ACP => pimeloyl-ACP (module M00572, partly present):
1) Malonyl-[acyl-carrier protein] => Malonyl-[acp] methyl ester. Reaction R09543. No gene is listed for this step.
2) Malonyl-[acp] methyl ester => 3-Ketoglutaryl-[acp] methyl ester. Malonyl-[acp] methyl ester + Malonyl-[acyl-carrier protein] <=> 3-Ketoglutaryl-[acp] methyl ester + CO2 + Acyl-carrier protein (R10115, EC 2.3.1.179). Catalysed by 3-oxoacyl-[acyl-carrier-protein] synthase II: fabF1 (CLSA_c13130), fabF2 (CLSA_c25610).
3) 3-Ketoglutaryl-[acp] methyl ester => 3-Hydroxyglutaryl-[acp] methyl ester. 3-Ketoglutaryl-[acp] methyl ester + NADPH + H+ <=> 3-Hydroxyglutaryl-[acp] methyl ester + NADP+ (R10116, EC 1.1.1.100). Catalysed by 3-oxoacyl-[acyl-carrier protein] reductase: fabG2 (CLSA_c13120), fabG3 (CLSA_c27920), fabG4 (CLSA_c34240).
4) 3-Hydroxyglutaryl-[acp] methyl ester => Enoylglutaryl-[acp] methyl ester. 3-Hydroxyglutaryl-[acp] methyl ester <=> Enoylglutaryl-[acp] methyl ester + H2O (R10117, EC 4.2.1.59). Catalysed by 3-hydroxyacyl-[acyl-carrier-protein] dehydratase: fabZ (CLSA_c13150).
5) Enoylglutaryl-[acp] methyl ester => Glutaryl-[acp] methyl ester. Reaction R10118. No gene is listed for this step.
6) Glutaryl-[acp] methyl ester => 3-Ketopimeloyl-[acp] methyl ester. Glutaryl-[acp] methyl ester + Malonyl-[acyl-carrier protein] <=> 3-Ketopimeloyl-[acp] methyl ester + CO2 + Acyl-carrier protein (R10119, EC 2.3.1.179). Catalysed by 3-oxoacyl-[acyl-carrier-protein] synthase II: fabF1, fabF2.
7) 3-Ketopimeloyl-[acp] methyl ester => 3-Hydroxypimeloyl-[acp] methyl ester. 3-Ketopimeloyl-[acp] methyl ester + NADPH + H+ <=> 3-Hydroxypimeloyl-[acp] methyl ester + NADP+ (R10120, EC 1.1.1.100). Catalysed by 3-oxoacyl-[acyl-carrier protein] reductase: fabG2, fabG3, fabG4.
8) 3-Hydroxypimeloyl-[acp] methyl ester => Enoylpimeloyl-[acp] methyl ester. 3-Hydroxypimeloyl-[acp] methyl ester <=> Enoylpimeloyl-[acp] methyl ester + H2O (R10121, EC 4.2.1.59). Catalysed by 3-hydroxyacyl-[acyl-carrier-protein] dehydratase: fabZ.
9) Enoylpimeloyl-[acp] methyl ester => Pimeloyl-[acyl-carrier protein] methyl ester. Reaction R10122. No gene is listed for this step.
10) Pimeloyl-[acyl-carrier protein] methyl ester => Pimeloyl-[acyl-carrier protein]. Reaction R09725. No gene is listed for this step.

Biotin biosynthesis, pimeloyl-ACP/CoA => biotin (module M00123, partly present):
1) Pimeloyl-[acyl-carrier protein] => 8-Amino-7-oxononanoate. Reaction R10124. No gene is listed for this step.
2) New starting compound: Pimeloyl-CoA => 8-Amino-7-oxononanoate. Reaction R03210. No gene is listed for this step.
3) 8-Amino-7-oxononanoate => 7,8-Diaminononanoate. S-Adenosyl-L-methionine + 8-Amino-7-oxononanoate <=> S-Adenosyl-4-methylthio-2-oxobutanoate + 7,8-Diaminononanoate (R03231, EC 2.6.1.62). Catalysed by adenosylmethionine---8-amino-7-oxononanoate aminotransferase: bioA (CLSA_c16190).
4) 7,8-Diaminononanoate => Dethiobiotin. ATP + 7,8-Diaminononanoate + CO2 <=> ADP + Orthophosphate + Dethiobiotin (R03182, EC 6.3.3.3). Catalysed by dethiobiotin synthetase: bioD (CLSA_c16180).
5) Dethiobiotin => Biotin. Dethiobiotin + Sulfur donor + 2 S-Adenosyl-L-methionine + 2 e- + 2 H+ <=> Biotin + 2 L-Methionine + 2 5'-Deoxyadenosine (R01078, EC 2.8.1.6). Catalysed by biotin synthase: pylB1 (CLSA_c03330), pylB2 (CLSA_c25290), bioB (CLSA_c43920).

Glutathione biosynthesis, glutamate => glutathione (module M00118, partly present):
1) L-Glutamate => gamma-L-Glutamyl-L-cysteine. ATP + L-Glutamate + L-Cysteine <=> ADP + Orthophosphate + gamma-L-Glutamyl-L-cysteine (R00894, EC 6.3.2.2). Catalysed by glutamate---cysteine ligase: CLSA_c14750.
2) gamma-L-Glutamyl-L-cysteine => Glutathione. ATP + gamma-L-Glutamyl-L-cysteine + Glycine <=> ADP + Orthophosphate + Glutathione (R00497, EC 6.3.2.3). Catalysed by glutamate---cysteine ligase / glutathione synthase: CLSA_c14750.

Further reactions:
* L-Glutamate => L-Glutamyl-tRNA(Glu). tRNA(Glu) + L-Glutamate + ATP <=> L-Glutamyl-tRNA(Glu) + Diphosphate + AMP (R05578, EC 6.1.1.17, 6.1.1.24). Catalysed by glutamyl-tRNA synthetase: gltX (CLSA_c12690).
* D-Fructose 6-phosphate => D-Mannose 6-phosphate. D-Mannose 6-phosphate <=> D-Fructose 6-phosphate (R00772, EC 5.3.1.8). Catalysed by mannose-6-phosphate isomerase: pmi (CLSA_c12410).
* 7,8-Dihydroneopterin => 6-(Hydroxymethyl)-7,8-dihydropterin. 7,8-Dihydroneopterin <=> Glycolaldehyde + 6-(Hydroxymethyl)-7,8-dihydropterin (R03504, EC 4.1.2.25). Catalysed by dihydroneopterin aldolase / 2-amino-4-hydroxy-6-hydroxymethyldihydropteridine diphosphokinase: CLSA_c02610.
* 6-(Hydroxymethyl)-7,8-dihydropterin => Dihydropteroate. 6-(Hydroxymethyl)-7,8-dihydropterin + 4-Aminobenzoate <=> Dihydropteroate + H2O (R03066, EC 2.5.1.15). Catalysed by dihydropteroate synthase: CLSA_c02600.
* 6-Hydroxymethyl-7,8-dihydropterin diphosphate => Dihydropteroate. 6-Hydroxymethyl-7,8-dihydropterin diphosphate + 4-Aminobenzoate <=> Diphosphate + Dihydropteroate (R03067, EC 2.5.1.15). Catalysed by dihydropteroate synthase: CLSA_c02600.
* Dihydropteroate => Dihydrofolate. ATP + Dihydropteroate + L-Glutamate <=> ADP + Orthophosphate + Dihydrofolate (R02237, EC 6.3.2.12, 6.3.2.17). Catalysed by dihydrofolate synthase / folylpolyglutamate synthase: folC (CLSA_c27630).
* Dihydrofolate <=> Tetrahydrofolate. Tetrahydrofolate + NAD+ <=> Dihydrofolate + NADH + H+ (R00936, EC 1.5.1.3). Catalysed by dihydrofolate reductase: folA (CLSA_c44130).
* Dihydrofolate <=> Tetrahydrofolate. Tetrahydrofolate + NADP+ <=> Dihydrofolate + NADPH + H+ (R00939, EC 1.5.1.3). Catalysed by dihydrofolate reductase: folA.
* D-Glucose 1-phosphate => UDP-glucose. UTP + D-Glucose 1-phosphate <=> Diphosphate + UDP-glucose (R00289, EC 2.7.7.9). Catalysed by UTP--glucose-1-phosphate uridylyltransferase: gtaB (CLSA_c41230), yngB (CLSA_c42220).
* 2-Oxo-3-hydroxy-4-phosphobutanoate <=> O-Phospho-4-hydroxy-L-threonine. O-Phospho-4-hydroxy-L-threonine + 2-Oxoglutarate <=> 2-Oxo-3-hydroxy-4-phosphobutanoate + L-Glutamate (R05085, EC 2.6.1.52). Catalysed by phosphoserine aminotransferase: serC (CLSA_c07090).
* Thiamine => Thiamin diphosphate. ATP + Thiamine <=> AMP + Thiamin diphosphate (R00619, EC 2.7.6.2). Catalysed by thiamine pyrophosphokinase: CLSA_c13750.
* (2R)-O-Phospho-3-sulfolactate => (2R)-3-Sulfolactate. (2R)-O-Phospho-3-sulfolactate + H2O <=> (2R)-3-Sulfolactate + Orthophosphate (R05789, EC 3.1.3.71). Catalysed by 2-phosphosulfolactate phosphatase: comB (CLSA_c00560).
* GTP => (8S)-3',8-Cyclo-7,8-dihydroguanosine 5'-triphosphate. GTP + S-Adenosyl-L-methionine + Reduced acceptor <=> (8S)-3',8-Cyclo-7,8-dihydroguanosine 5'-triphosphate + 5'-Deoxyadenosine + L-Methionine + Acceptor (R09394, EC 4.1.99.22). Catalysed by GTP 3',8-cyclase: moaA (CLSA_c26440).
* (8S)-3',8-Cyclo-7,8-dihydroguanosine 5'-triphosphate => Precursor Z. (8S)-3',8-Cyclo-7,8-dihydroguanosine 5'-triphosphate + H2O <=> Precursor Z + Diphosphate (R11372, EC 4.6.1.17). Catalysed by cyclic pyranopterin monophosphate synthase: moaC (CLSA_c26460).
* Adenylated molybdopterin => Molybdoenzyme molybdenum cofactor. Adenylated molybdopterin + Molybdate <=> Molybdoenzyme molybdenum cofactor + AMP + H2O (R09735, EC 2.10.1.1). Catalysed by molybdopterin molybdotransferase: moeA1 (CLSA_c26470).
* 3-Aminopropanal => beta-Alanine. 3-Aminopropanal + NAD+ + H2O <=> beta-Alanine + NADH + H+ (R00904, EC 1.2.1.3). Catalysed by aldehyde dehydrogenase (NAD+): ywdH (CLSA_c15210).
* 8-Amino-7-(carboxyamino)nonanoate => Dethiobiotin. 8-Amino-7-(carboxyamino)nonanoate + ATP <=> Dethiobiotin + ADP + Orthophosphate (R12934, EC 6.3.3.3). Catalysed by dethiobiotin synthetase: bioD.
* D-Ribose 5-phosphate + D-Glyceraldehyde 3-phosphate + L-Glutamine => Pyridoxal phosphate. D-Ribose 5-phosphate + D-Glyceraldehyde 3-phosphate + L-Glutamine <=> Pyridoxal phosphate + L-Glutamate + 3 H2O + Orthophosphate (R10089, EC 4.3.3.6). Catalysed by pyridoxal 5'-phosphate synthase pdxS subunit: pdxS (CLSA_c44910); pyridoxal 5'-phosphate synthase pdxT subunit: pdxT (CLSA_c44900).
* Chorismate => 4-Amino-4-deoxychorismate. Chorismate + L-Glutamine <=> 4-Amino-4-deoxychorismate + L-Glutamate (R01716, EC 2.6.1.85). Catalysed by para-aminobenzoate synthetase component II: trpGD (CLSA_c11300); para-aminobenzoate synthetase component I: trpE1 (CLSA_c11310).
* 4-Amino-4-deoxychorismate => 4-Aminobenzoate. 4-Amino-4-deoxychorismate <=> 4-Aminobenzoate + Pyruvate (R05553, EC 4.1.3.38). Catalysed by 4-amino-4-deoxychorismate lyase: ilvE1 (CLSA_c11320).
* Phylloquinone => Phylloquinol. Phylloquinone + NADH + H+ <=> Phylloquinol + NAD+ (R03816, EC 1.6.5.2). Catalysed by NAD(P)H dehydrogenase (quinone): CLSA_c33590; NAD(P)H dehydrogenase (quinone): floX (CLSA_c08550).
* GTP => 7,8-Dihydroneopterin 3'-triphosphate. GTP + H2O <=> 7,8-Dihydroneopterin 3'-triphosphate + Formate (R00424, EC 3.5.4.16). Catalysed by GTP cyclohydrolase IA: folE (CLSA_c15610).
* 7,8-Dihydroneopterin 3'-triphosphate => 6-Pyruvoyltetrahydropterin. 7,8-Dihydroneopterin 3'-triphosphate <=> 6-Pyruvoyltetrahydropterin + Triphosphate (R04286, EC 4.2.3.12). Catalysed by 6-pyruvoyltetrahydropterin/6-carboxytetrahydropterin synthase: queD (CLSA_c15590).
* 4-Methyl-5-(2-phosphooxyethyl)thiazole + 4-Amino-5-hydroxymethyl-2-methylpyrimidine diphosphate => Thiamin monophosphate. 4-Amino-5-hydroxymethyl-2-methylpyrimidine diphosphate + 4-Methyl-5-(2-phosphooxyethyl)thiazole <=> Diphosphate + Thiamin monophosphate (R03223, EC 2.5.1.3). Catalysed by thiamine-phosphate pyrophosphorylase: thiE.
* Menaquinone => Menaquinol. Menaquinone + H+ + NADH <=> Menaquinol + NAD+ (R02964, EC 1.6.5.2). Catalysed by NAD(P)H dehydrogenase (quinone): CLSA_c33590; NAD(P)H dehydrogenase (quinone): floX.
* NAD+ => NADP+. ATP + NAD+ <=> ADP + NADP+ (R00104, EC 2.7.1.23). Catalysed by NAD+ kinase: ppnK (CLSA_c26820).
* 6-Hydroxymethyl-7,8-dihydropterin diphosphate => N-[(7,8-Dihydropterin-6-yl)methyl]-4-(beta-D-ribofuranosyl)aniline 5'-phosphate. 6-Hydroxymethyl-7,8-dihydropterin diphosphate + 4-(beta-D-Ribofuranosyl)aniline 5'-phosphate <=> N-[(7,8-Dihydropterin-6-yl)methyl]-4-(beta-D-ribofuranosyl)aniline 5'-phosphate + Diphosphate (R10339, EC 2.5.1.105). Catalysed by 7,8-dihydropterin-6-yl-methyl-4-(beta-D-ribofuranosyl)aminobenzene 5'-phosphate synthase: CLSA_c18410.
* Dihydrofolate <=> Folate. Dihydrofolate + NAD+ <=> Folate + NADH + H+ (R02235, EC 1.5.1.3). Catalysed by dihydrofolate reductase: folA.
* Folate => Tetrahydrofolate. Tetrahydrofolate + 2 NAD+ <=> Folate + 2 NADH + 2 H+ (R00937, EC 1.5.1.3). Catalysed by dihydrofolate reductase: folA.
* Tetrahydrofolate <=> THF-L-glutamate. ATP + Tetrahydrofolate + L-Glutamate <=> ADP + Orthophosphate + THF-L-glutamate (R00942, EC 6.3.2.17). Catalysed by dihydrofolate synthase / folylpolyglutamate synthase: folC.
* Folate => Tetrahydrofolate. Tetrahydrofolate + 2 NADP+ <=> Folate + 2 NADPH + 2 H+ (R00940, EC 1.5.1.3). Catalysed by dihydrofolate reductase: folA.
* Dihydrofolate <=> Folate. Dihydrofolate + NADP+ <=> Folate + NADPH + H+ (R02236, EC 1.5.1.3). Catalysed by dihydrofolate reductase: folA.
* 4-Amino-5-hydroxymethyl-2-methylpyrimidine => 4-Amino-2-methyl-5-(phosphooxymethyl)pyrimidine. ATP + 4-Amino-5-hydroxymethyl-2-methylpyrimidine <=> ADP + 4-Amino-2-methyl-5-(phosphooxymethyl)pyrimidine (R03471, EC 2.7.1.49). Catalysed by hydroxymethylpyrimidine/phosphomethylpyrimidine kinase: CLSA_c07350.
* 5-(2-Hydroxyethyl)-4-methylthiazole => 4-Methyl-5-(2-phosphooxyethyl)thiazole. ATP + 5-(2-Hydroxyethyl)-4-methylthiazole <=> ADP + 4-Methyl-5-(2-phosphooxyethyl)thiazole (R04448, EC 2.7.1.50). Catalysed by hydroxyethylthiazole kinase: thiM (CLSA_c07370).
* Pyridoxal <=> Pyridoxal phosphate. ATP + Pyridoxal <=> ADP + Pyridoxal phosphate (R00174, EC 2.7.1.35). Catalysed by pyridoxine kinase: CLSA_c28860.
* L-Methionine => S-Adenosyl-L-methionine. Orthophosphate + Diphosphate + S-Adenosyl-L-methionine <=> ATP + L-Methionine + H2O (R00177, EC 2.5.1.6). Catalysed by S-adenosylmethionine synthetase: metK (CLSA_c05320).
* Nicotinate => Nicotinate D-ribonucleotide. Nicotinate D-ribonucleotide + Diphosphate + ADP + Orthophosphate <=> Nicotinate + 5-Phospho-alpha-D-ribose 1-diphosphate + ATP + H2O + H+ (R01724, EC 6.3.4.21). Catalysed by nicotinate phosphoribosyltransferase: pncB (CLSA_c31100).
* Cob(I)alamin => Cobamide coenzyme. ATP + Cob(I)alamin <=> Triphosphate + Cobamide coenzyme (R01492, EC 2.5.1.17). Catalysed by cob(I)alamin adenosyltransferase: btuR.
* Pyridoxine <=> Pyridoxine phosphate. ATP + Pyridoxine <=> ADP + Pyridoxine phosphate (R01909, EC 2.7.1.35). Catalysed by pyridoxine kinase: CLSA_c28860.
* L-Cysteine => [Enzyme]-S-sulfanylcysteine. [Enzyme]-cysteine + L-Cysteine <=> [Enzyme]-S-sulfanylcysteine + L-Alanine (R07460, EC 2.8.1.7). Catalysed by cysteine desulfurase: iscS1 (CLSA_c13220), iscS2 (CLSA_c31390).
* 7,8-Dihydrobiopterin => Tetrahydrobiopterin. Tetrahydrobiopterin + NADP+ <=> 7,8-Dihydrobiopterin + NADPH + H+ (R11765, EC 1.5.1.3). Catalysed by dihydrofolate reductase: folA.
* THF-polyglutamate <=> THF-polyglutamate. ATP + THF-polyglutamate(n) + L-Glutamate <=> ADP + Orthophosphate + THF-polyglutamate(n+1) (R04241, EC 6.3.2.17). Catalysed by dihydrofolate synthase / folylpolyglutamate synthase: folC.

Modules complete in this genome:
* Adenine ribonucleotide biosynthesis, IMP => ADP,ATP (M00049)
* De novo pyrimidine biosynthesis, glutamine (+ PRPP) => UMP (M00051)
* Pyrimidine ribonucleotide biosynthesis, UMP => UDP/UTP,CDP/CTP (M00052)
* C1-unit interconversion, prokaryotes (M00140)
* NAD biosynthesis, aspartate => quinolinate => NAD (M00115)
* Pantothenate biosynthesis, valine/L-aspartate => pantothenate (M00119)
* Coenzyme A biosynthesis, pantothenate => CoA (M00120)
* Cobalamin biosynthesis, cobyrinate a,c-diamide => cobalamin (M00122)
* Pyridoxal phosphate biosynthesis, R5P + glyceraldehyde-3P + glutamine => pyridoxal-P (M00916)
* Cobalamin biosynthesis, anaerobic, uroporphyrinogen III => sirohydrochlorin => cobyrinate a,c-diamide (M00924)
